One subsystem of Gut microbiome atlas model msp_0258, a genome-scale metabolic model of Firmicutes bacterium CAG:102 (metagenomic species pangenome msp_0258): 8 reactions.
The model file names no subsystems; reactions are grouped by the subsystem or pathway that their identifiers have in BiGG, VMH, KEGG or MetaCyc, so a group may be only a fragment of its pathway.

reaction | equation | compartment | EC | gene rule | PMID
Formate:NAD+ oxidoreductase | NAD + Formate -> NADH + CO2 | cytosol | 1.2.1.2 | - | -
glycine synthase | NAD + Glycine + Tetrahydrofolate <-> NADH + CO2 + NH3 + 5-10-Methylenetetrahydrofolate | cytosol | 2.1.2.10 | - | -
glycolaldehyde:NAD+ oxidoreductase | H2O + NAD + Glycolaldehyde -> NADH + 2 H+ + Glycolate | cytosol | 1.2.1.21 | - | -
(S)-2-Hydroxy-acid:oxygen 2-oxidoreductase | O2 + Glycolate -> H2O2 + Glyoxalate | cytosol | 1.1.3.15 | - | -
Glycolate:NAD+ oxidoreductase | NADH + Glyoxalate + H+ -> NAD + Glycolate | cytosol | 1.1.1.26, 1.1.1.29 | - | -
2-Phosphoglycolate phosphohydrolase | H2O + 2-Phosphoglycolate -> Phosphate + H+ + Glycolate | cytosol | 3.1.3.18 | - | -
(R)-Glycerate:NAD+ oxidoreductase | NADH + H+ + Tartronate semialdehyde -> NAD + Glycerate | cytosol | 1.1.1.60 | - | -
(R)-Glycerate:NADP+ oxidoreductase | NADPH + H+ + Tartronate semialdehyde -> NADP + Glycerate | cytosol | 1.1.1.60 | - | -

Subsystem: Glyoxylate and dicarboxylate metabolism